One subsystem of BiGGr 562_19211, a genome-scale metabolic model of Escherichia coli (genome 562.19211): 301 reactions and 272 genes (part 2 of 2).
The model file names no subsystems; reactions are grouped by the subsystem or pathway that their identifiers have in BiGG, VMH, KEGG or MetaCyc, so a group may be only a fragment of its pathway.

reaction | equation | compartment | EC | gene rule | PMID
isethionate transport via ABC system (periplasm) | ATP(4-) [cytosol] + H2O [cytosol] + isethionate [periplasm] => ADP(3-) [cytosol] + hydron [cytosol] + isethionate [cytosol] + phosphate [cytosol] | several | - | (DFKJHPJM_03336 and DFKJHPJM_03335 and DFKJHPJM_03334) or (DFKJHPJM_02738 and DFKJHPJM_02737 and DFKJHPJM_02735) | -
Na+/myo-inositol symporter (periplasm) | myo-inositol [periplasm] + sodium(1+) [periplasm] => myo-inositol [cytosol] + sodium(1+) [cytosol] | several | - | DFKJHPJM_00065 | -
L-methionine R-oxide transport via ABC system (periplasm) | ATP(4-) [cytosol] + H2O [cytosol] + L-methionine (R)-S-oxide [periplasm] => ADP(3-) [cytosol] + hydron [cytosol] + L-methionine (R)-S-oxide [cytosol] + phosphate [cytosol] | several | - | - | -
methanesulfonate transport via ABC system (periplasm) | ATP(4-) [cytosol] + H2O [cytosol] + methanesulfonate [periplasm] => ADP(3-) [cytosol] + hydron [cytosol] + methanesulfonate [cytosol] + phosphate [cytosol] | several | - | DFKJHPJM_02738 and DFKJHPJM_02735 and DFKJHPJM_02737 | -
maltose transport via ABC system (periplasm) | ATP(4-) [cytosol] + H2O [cytosol] + maltose [periplasm] => ADP(3-) [cytosol] + hydron [cytosol] + maltose [cytosol] + phosphate [cytosol] | several | 3.6.3.19 | DFKJHPJM_04173 and DFKJHPJM_04170 and DFKJHPJM_04174 and DFKJHPJM_04172 | -
Mannose-6-phosphate transport via phosphate antiport (periplasm) | alpha-D-mannose 6-phosphate(2-) [periplasm] + 2 phosphate [cytosol] => alpha-D-mannose 6-phosphate(2-) [cytosol] + 2 phosphate [periplasm] | several | - | DFKJHPJM_00079 | -
2-O-alpha-mannosyl-D-glycerate transport via PEP:Pyr PTS (periplasm) | 2-(alpha-D-mannosyl)-D-glycerate [periplasm] + phosphonatoenolpyruvate [cytosol] => 2-O-(6-phospho-alpha-D-mannosyl)-D-glycerate [cytosol] + pyruvate [cytosol] | several | - | DFKJHPJM_01314 and DFKJHPJM_02987 and DFKJHPJM_01313 | -
Cobinamide transport via ABC system (uptake, periplasm) | ATP(4-) [cytosol] + cobinamide [periplasm] + H2O [cytosol] => ADP(3-) [cytosol] + cobinamide [cytosol] + hydron [cytosol] + phosphate [cytosol] | several | 3.6.3.33 | DFKJHPJM_02028 and DFKJHPJM_03600 and DFKJHPJM_02030 | -
mannitol transport via PEP:Pyr PTS (periplasm) | D-mannitol [periplasm] + phosphonatoenolpyruvate [cytosol] => D-mannitol 1-phosphate(2-) [cytosol] + pyruvate [cytosol] | several | - | (DFKJHPJM_01314 and DFKJHPJM_00148 and DFKJHPJM_01313) or (DFKJHPJM_01314 and DFKJHPJM_00821 and DFKJHPJM_00822 and DFKJHPJM_01313) or (DFKJHPJM_01314 and DFKJHPJM_01063 and DFKJHPJM_01065 and DFKJHPJM_01064 and DFKJHPJM_01313) | -
NMN permease (periplasm) | NMN(-) [periplasm] => NMN(-) [cytosol] | several | - | DFKJHPJM_02966 | -
Pantothenate sodium symporter (periplasm) | sodium(1+) [periplasm] + (R)-pantothenate [periplasm] => sodium(1+) [cytosol] + (R)-pantothenate [cytosol] | several | - | DFKJHPJM_00477 | -
L-proline transport via ABC system (periplasm) | ATP(4-) [cytosol] + H2O [cytosol] + L-proline [periplasm] => ADP(3-) [cytosol] + hydron [cytosol] + phosphate [cytosol] + L-proline [cytosol] | several | - | DFKJHPJM_01090 and DFKJHPJM_01089 and DFKJHPJM_01088 | -
Na+/Proline-L symporter (periplasm) | sodium(1+) [periplasm] + L-proline [periplasm] => sodium(1+) [cytosol] + L-proline [cytosol] | several | - | DFKJHPJM_02655 | -
putrescine transport via ABC system (periplasm) | ATP(4-) [cytosol] + H2O [cytosol] + 1,4-butanediammonium [periplasm] => ADP(3-) [cytosol] + hydron [cytosol] + phosphate [cytosol] + 1,4-butanediammonium [cytosol] | several | 3.6.3.31 | (DFKJHPJM_02817 and DFKJHPJM_02816 and DFKJHPJM_02814 and DFKJHPJM_02815) or (DFKJHPJM_02274 and DFKJHPJM_02272 and DFKJHPJM_02273 and DFKJHPJM_02271) or (DFKJHPJM_02549 and DFKJHPJM_02548 and DFKJHPJM_02550 and DFKJHPJM_02551) | -
Adenosylcobalamin transport via ABC system (periplasm) | cobamamide [periplasm] + ATP(4-) [cytosol] + H2O [cytosol] => cobamamide [cytosol] + ADP(3-) [cytosol] + hydron [cytosol] + phosphate [cytosol] | several | - | DFKJHPJM_02030 and DFKJHPJM_03600 and DFKJHPJM_02028 | -
L-carnitine transport via ABC system (periplasm) | ATP(4-) [cytosol] + (R)-carnitine [periplasm] + H2O [cytosol] => ADP(3-) [cytosol] + (R)-carnitine [cytosol] + hydron [cytosol] + phosphate [cytosol] | several | - | DFKJHPJM_01088 and DFKJHPJM_01090 and DFKJHPJM_01089 | -
crotonobetaine transport via ABC system (periplasm) | ATP(4-) [cytosol] + (E)-4-(trimethylammonio)but-2-enoate [periplasm] + H2O [cytosol] => ADP(3-) [cytosol] + (E)-4-(trimethylammonio)but-2-enoate [cytosol] + hydron [cytosol] + phosphate [cytosol] | several | - | DFKJHPJM_01089 and DFKJHPJM_01090 and DFKJHPJM_01088 | -
D-ribose transport via ABC system (periplasm) | ATP(4-) [cytosol] + H2O [cytosol] + D-ribofuranose [periplasm] => ADP(3-) [cytosol] + hydron [cytosol] + phosphate [cytosol] + D-ribofuranose [cytosol] | several | 3.6.3.17 | (DFKJHPJM_03950 and DFKJHPJM_03952 and DFKJHPJM_03951 and DFKJHPJM_03949) or (DFKJHPJM_04453 and DFKJHPJM_04452 and DFKJHPJM_04454 and DFKJHPJM_04455) or (DFKJHPJM_04097 and DFKJHPJM_04100 and DFKJHPJM_04099) | -
Glycerol-3-phosphate : phosphate antiporter (periplasm) | sn-glycerol 3-phosphate(2-) [periplasm] + phosphate [cytosol] => sn-glycerol 3-phosphate(2-) [cytosol] + phosphate [periplasm] | several | - | DFKJHPJM_01476 | -
glycolate transport via sodium symport (periplasm) | glycolate [periplasm] + sodium(1+) [periplasm] => glycolate [cytosol] + sodium(1+) [cytosol] | several | - | DFKJHPJM_04121 | -
glycerol transport via channel (periplasm) | glycerol [cytosol] <=> glycerol [periplasm] | several | - | DFKJHPJM_04279 | -
H2O transport via diffusion (periplasm) | H2O [periplasm] <=> H2O [cytosol] | several | - | DFKJHPJM_02796 | -
L-glutamine transport via ABC system (periplasm) | ATP(4-) [cytosol] + L-glutamine [periplasm] + H2O [cytosol] => ADP(3-) [cytosol] + L-glutamine [cytosol] + hydron [cytosol] + phosphate [cytosol] | several | 3.6.3.21 | DFKJHPJM_02906 and DFKJHPJM_02908 and DFKJHPJM_02907 | -
L-glutamate transport via ABC system (periplasm) | ATP(4-) [cytosol] + L-glutamate(1-) [periplasm] + H2O [cytosol] => ADP(3-) [cytosol] + L-glutamate(1-) [cytosol] + hydron [cytosol] + phosphate [cytosol] | several | 3.6.3.21 | DFKJHPJM_03063 and DFKJHPJM_03061 and DFKJHPJM_03062 and DFKJHPJM_03064 | -
L-histidine transport via ABC system (periplasm) | ATP(4-) [cytosol] + H2O [cytosol] + L-histidine zwitterion [periplasm] => ADP(3-) [cytosol] + hydron [cytosol] + L-histidine zwitterion [cytosol] + phosphate [cytosol] | several | 3.6.3.21 | DFKJHPJM_01410 and DFKJHPJM_01411 and DFKJHPJM_01409 and DFKJHPJM_01408 | -
Na+/glutamate symport (periplasm) | L-glutamate(1-) [periplasm] + sodium(1+) [periplasm] => L-glutamate(1-) [cytosol] + sodium(1+) [cytosol] | several | - | DFKJHPJM_00094 | -
Glyceraldehyde facilitated diffusion (periplasm) | D-glyceraldehyde [periplasm] <=> D-glyceraldehyde [cytosol] | several | - | DFKJHPJM_04279 | -
D-glucose transport via PEP:Pyr PTS (periplasm) | D-glucopyranose [periplasm] + phosphonatoenolpyruvate [cytosol] => D-glucopyranose 6-phosphate(2-) [cytosol] + pyruvate [cytosol] | several | - | (DFKJHPJM_02121 and DFKJHPJM_01314 and DFKJHPJM_01312 and DFKJHPJM_01313) or (DFKJHPJM_02573 and DFKJHPJM_01313 and DFKJHPJM_01314 and DFKJHPJM_01312) or (DFKJHPJM_01918 and DFKJHPJM_01314 and DFKJHPJM_01919 and DFKJHPJM_01920 and DFKJHPJM_01313) | -
Urea transport via facilitate diffusion (periplasm) | carbamimidic acid [periplasm] <=> carbamimidic acid [cytosol] | several | - | DFKJHPJM_04279 | -
sn-Glycerol 3-phosphate transport via ABC system (periplasm) | ATP(4-) [cytosol] + sn-glycerol 3-phosphate(2-) [periplasm] + H2O [cytosol] => ADP(3-) [cytosol] + sn-glycerol 3-phosphate(2-) [cytosol] + hydron [cytosol] + phosphate [cytosol] | several | 3.6.3.20 | DFKJHPJM_00296 and DFKJHPJM_00297 and DFKJHPJM_00295 and DFKJHPJM_00298 | -
D-galactose transport via ABC system (periplasm) | ATP(4-) [cytosol] + alpha-D-galactose [periplasm] + H2O [cytosol] => ADP(3-) [cytosol] + alpha-D-galactose [cytosol] + hydron [cytosol] + phosphate [cytosol] | several | 3.6.3.17 | (DFKJHPJM_01571 and DFKJHPJM_01570 and DFKJHPJM_01569) or (DFKJHPJM_03952 and DFKJHPJM_03950 and DFKJHPJM_03951 and DFKJHPJM_03949) | -
arsenite efflux via ATP hydrolysis (periplasm) | arsenite(3-) [cytosol] + ATP(4-) [cytosol] + H2O [cytosol] => ADP(3-) [cytosol] + arsenite(3-) [periplasm] + hydron [cytosol] + phosphate [cytosol] | several | 3.6.3.16 | DFKJHPJM_00245 | -
cellobiose transport via PEP:Pyr PTS | cellobiose [extracellular space] + phosphonatoenolpyruvate [cytosol] => 6-phosphonato-beta-D-glucosyl-(1->4)-D-glucose(2-) [cytosol] + pyruvate [cytosol] | several | - | (DFKJHPJM_01052 and DFKJHPJM_01313 and DFKJHPJM_01314) or (DFKJHPJM_01313 and DFKJHPJM_02001 and DFKJHPJM_02002 and DFKJHPJM_02003 and DFKJHPJM_01314) | -
D-mannose transport via PEP:Pyr PTS (periplasm) | D-mannopyranose [periplasm] + phosphonatoenolpyruvate [cytosol] => alpha-D-mannose 6-phosphate(2-) [cytosol] + pyruvate [cytosol] | several | - | DFKJHPJM_01918 and DFKJHPJM_01919 and DFKJHPJM_01920 and DFKJHPJM_01313 and DFKJHPJM_01314 | -
maltose transport via PEP:Pyr PTS (periplasm) | maltose [periplasm] + phosphonatoenolpyruvate [cytosol] => alpha-maltose 6'-phosphate(2-) [cytosol] + pyruvate [cytosol] | several | - | DFKJHPJM_02121 and DFKJHPJM_01312 and DFKJHPJM_01314 and DFKJHPJM_01313 | -
D-cysteine uptake via ABC system (periplasm) | ATP(4-) [cytosol] + D-cysteine zwitterion [periplasm] + H2O [cytosol] => ADP(3-) [cytosol] + D-cysteine zwitterion [cytosol] + hydron [cytosol] + phosphate [cytosol] | several | - | - | -
D-glucose transport via ABC system (periplasm) | ATP(4-) [cytosol] + D-glucopyranose [periplasm] + H2O [cytosol] => ADP(3-) [cytosol] + D-glucopyranose [cytosol] + hydron [cytosol] + phosphate [cytosol] | several | 3.6.3.17 | DFKJHPJM_01570 and DFKJHPJM_01571 and DFKJHPJM_01569 | -
O-Acetyl-L-serine export via facilitated transport | O-acetyl-L-serine [cytosol] => O-acetyl-L-serine [periplasm] | several | - | DFKJHPJM_01157 or DFKJHPJM_02175 | -
sn-glycerol-3-phosphoglycerol transport via ABC system (periplasm) | ATP(4-) [cytosol] + sn-glycero-3-phosphoglycerol(1-) [periplasm] + H2O [cytosol] => ADP(3-) [cytosol] + sn-glycero-3-phosphoglycerol(1-) [cytosol] + hydron [cytosol] + phosphate [cytosol] | several | - | DFKJHPJM_00298 and DFKJHPJM_00297 and DFKJHPJM_00295 and DFKJHPJM_00296 | -
sn-glycerol-3-phosphoethanolamine transport via ABC system (periplasm) | ATP(4-) [cytosol] + 1-(sn-glycero-3-O-phosphonato)-1D-myo-inositol [periplasm] + H2O [cytosol] => ADP(3-) [cytosol] + 1-(sn-glycero-3-O-phosphonato)-1D-myo-inositol [cytosol] + hydron [cytosol] + phosphate [cytosol] | several | - | DFKJHPJM_00298 and DFKJHPJM_00297 and DFKJHPJM_00295 and DFKJHPJM_00296 | -
sn-glycerol-3-phosphoserine transport via ABC system (periplasm) | ATP(4-) [cytosol] + sn-glycero-3-phosphoserine(1-) [periplasm] + H2O [cytosol] => ADP(3-) [cytosol] + sn-glycero-3-phosphoserine(1-) [cytosol] + hydron [cytosol] + phosphate [cytosol] | several | - | DFKJHPJM_00298 and DFKJHPJM_00297 and DFKJHPJM_00295 and DFKJHPJM_00296 | -
phosphatidate transport via ABC system (n-C16:0, periplasm) | ATP(4-) [cytosol] + H2O [cytosol] + 1,2-dihexadecanoyl-sn-glycerol-3-phosphate(2-) [cytosol] => ADP(3-) [cytosol] + hydron [cytosol] + 1,2-dihexadecanoyl-sn-glycerol-3-phosphate(2-) [periplasm] + phosphate [cytosol] | several | - | DFKJHPJM_02757 | -
D-alanyl-D-alanine (DalaDala) transport via ABC system (periplasm) | D-alanyl-D-alanine zwitterion [periplasm] + ATP(4-) [cytosol] + H2O [cytosol] => ADP(3-) [cytosol] + D-alanyl-D-alanine zwitterion [cytosol] + hydron [cytosol] + phosphate [cytosol] | several | - | (DFKJHPJM_00200 and DFKJHPJM_00202 and DFKJHPJM_00201 and DFKJHPJM_00204 and DFKJHPJM_00203) or (DFKJHPJM_02224 and DFKJHPJM_02225 and DFKJHPJM_02228 and DFKJHPJM_02226 and DFKJHPJM_02227) | -
sn-glycerol-3-phosphoethanolamine transport via ABC system (periplasm) | ATP(4-) [cytosol] + glycerophosphatidylethanolamine [periplasm] + H2O [cytosol] => ADP(3-) [cytosol] + glycerophosphatidylethanolamine [cytosol] + hydron [cytosol] + phosphate [cytosol] | several | - | DFKJHPJM_00298 and DFKJHPJM_00297 and DFKJHPJM_00295 and DFKJHPJM_00296 | -
sn-glycerol-3-phosphocholine transport via ABC system (periplasm) | ATP(4-) [cytosol] + choline alfoscerate [periplasm] + H2O [cytosol] => ADP(3-) [cytosol] + choline alfoscerate [cytosol] + hydron [cytosol] + phosphate [cytosol] | several | - | DFKJHPJM_00298 and DFKJHPJM_00297 and DFKJHPJM_00295 and DFKJHPJM_00296 | -
1,2 diacylglycerol transport via flipping (periplasm to cytoplasm, n-C14:1) | 1,2-di-(7Z-tetradecenoyl)-sn-glycerol [periplasm] => 1,2-di-(7Z-tetradecenoyl)-sn-glycerol [cytosol] | several | - | - | -
L-Prolinylglycine (Pro-Gly) transport via ABC system (periplasm) | ATP(4-) [cytosol] + H2O [cytosol] + L-prolinylglycine zwitterion [periplasm] => ADP(3-) [cytosol] + hydron [cytosol] + phosphate [cytosol] + L-prolinylglycine zwitterion [cytosol] | several | - | DFKJHPJM_00200 and DFKJHPJM_00202 and DFKJHPJM_00204 and DFKJHPJM_00203 and DFKJHPJM_00201 | -
Fructose transport via PEP:Pyr PTS (f6p generating) (periplasm) | beta-D-fructofuranose [periplasm] + phosphonatoenolpyruvate [cytosol] => beta-D-fructofuranose 6-phosphate(2-) [cytosol] + pyruvate [cytosol] | several | - | DFKJHPJM_01919 and DFKJHPJM_01920 and DFKJHPJM_01313 and DFKJHPJM_01918 and DFKJHPJM_01314 | -
Glucose-6-phosphate transport via phosphate antiport (periplasm) | D-glucopyranose 6-phosphate(2-) [periplasm] + 2 phosphate [cytosol] => D-glucopyranose 6-phosphate(2-) [cytosol] + 2 phosphate [periplasm] | several | - | DFKJHPJM_00079 | -
(S)-Propane-1,2-diol facilitated transport (periplasm) | (S)-propane-1,2-diol [periplasm] <=> (S)-propane-1,2-diol [cytosol] | several | - | - | -
D-glucosamine transport via PEP:Pyr PTS (periplasm) | 2-ammonio-2-deoxy-D-glucopyranose [periplasm] + phosphonatoenolpyruvate [cytosol] => alpha-D-glucosamine 6-phosphate(1-) [cytosol] + pyruvate [cytosol] | several | - | DFKJHPJM_01314 and DFKJHPJM_01313 and DFKJHPJM_01918 and DFKJHPJM_01920 and DFKJHPJM_01919 | -
(R)-Propane-1,2-diol facilitated transport (periplasm) | (R)-propane-1,2-diol [periplasm] <=> (R)-propane-1,2-diol [cytosol] | several | - | - | -
KDO(2)-lipid IV A transport via ABC system (periplasm) | ATP(4-) [cytosol] + H2O [cytosol] + (KDO)2-lipid IVA(6-) [cytosol] => ADP(3-) [cytosol] + hydron [cytosol] + (KDO)2-lipid IVA(6-) [periplasm] + phosphate [cytosol] | several | - | DFKJHPJM_02757 | -
Fructose-6-phosphate transport via phosphate antiport (periplasm) | beta-D-fructofuranose 6-phosphate(2-) [periplasm] + 2 phosphate [cytosol] => beta-D-fructofuranose 6-phosphate(2-) [cytosol] + 2 phosphate [periplasm] | several | - | DFKJHPJM_00079 | -
propanal transport via channel (periplasm) | propanal [cytosol] <=> propanal [periplasm] | several | - | - | -
D-Glucosamine 6-phosphate transport via phosphate antiport (periplasm) | alpha-D-glucosamine 6-phosphate(1-) [periplasm] + 2 phosphate [cytosol] => alpha-D-glucosamine 6-phosphate(1-) [cytosol] + 2 phosphate [periplasm] | several | - | DFKJHPJM_00079 | -
phosphatidylethanolamine transport via ABC system (n-C16:0, periplasm) | ATP(4-) [cytosol] + H2O [cytosol] + 1,2-dihexadecanoyl-sn-glycero-3-phosphoethanolamine zwitterion [cytosol] => ADP(3-) [cytosol] + hydron [cytosol] + 1,2-dihexadecanoyl-sn-glycero-3-phosphoethanolamine zwitterion [periplasm] + phosphate [cytosol] | several | - | DFKJHPJM_02757 | -
1,2 diacylglycerol transport via flipping (periplasm to cytoplasm, n-C14:0) | 1,2 ditetradecanoylglycerol [periplasm] => 1,2 ditetradecanoylglycerol [cytosol] | several | - | - | -
1,2 diacylglycerol transport via flipping (periplasm to cytoplasm, n-C16:0) | 1,2-dipalmitoyl-sn-glycerol [periplasm] => 1,2-dipalmitoyl-sn-glycerol [cytosol] | several | - | - | -
1,2 diacylglycerol transport via flipping (periplasm to cytoplasm, n-C18:0) | 1,2-dioctadecanoyl-sn-glycerol [periplasm] => 1,2-dioctadecanoyl-sn-glycerol [cytosol] | several | - | - | -
phosphatidate transport via ABC system (n-C14:0, periplasm) | ATP(4-) [cytosol] + H2O [cytosol] + 1,2-dimyrsitoylphosphatidate(2-) [cytosol] => ADP(3-) [cytosol] + hydron [cytosol] + 1,2-dimyrsitoylphosphatidate(2-) [periplasm] + phosphate [cytosol] | several | - | DFKJHPJM_02757 | -
1,2 diacylglycerol transport via flipping (periplasm to cytoplasm, n-C12:0) | 1,2-dilauroyl-sn-glycerol [periplasm] => 1,2-dilauroyl-sn-glycerol [cytosol] | several | - | - | -
2-Acyl-sn-glycero-3-phosphoethanolamine (n-C14:0) transporter via facilitated diffusion (periplasm) | PE(0:0/14:0) [periplasm] => PE(0:0/14:0) [cytosol] | several | - | DFKJHPJM_00927 | -
2-Acyl-sn-glycero-3-phosphoethanolamine (n-C16:0) transporter via facilitated diffusion (periplasm) | 2-hexadecanoyl-sn-glycero-3-phosphoethanolamine zwitterion [periplasm] => 2-hexadecanoyl-sn-glycero-3-phosphoethanolamine zwitterion [cytosol] | several | - | DFKJHPJM_00927 | -
2-Acyl-sn-glycero-3-phosphoethanolamine (n-C18:0) transporter via facilitated diffusion (periplasm) | 2-octadecanoyl-sn-glycero-3-phosphoethanolamine [periplasm] => 2-octadecanoyl-sn-glycero-3-phosphoethanolamine [cytosol] | several | - | DFKJHPJM_00927 | -
phosphatidylethanolamine transport via ABC system (n-C18:0, periplasm) | ATP(4-) [cytosol] + H2O [cytosol] + 1,2-distearoylphosphatidylethanolamine zwitterion [cytosol] => ADP(3-) [cytosol] + hydron [cytosol] + 1,2-distearoylphosphatidylethanolamine zwitterion [periplasm] + phosphate [cytosol] | several | - | DFKJHPJM_02757 | -
L-Cysteinylglycine (Cys-Gly) transport via ABC system (periplasm) | ATP(4-) [cytosol] + L-cysteinylglycine zwitterion [periplasm] + H2O [cytosol] => ADP(3-) [cytosol] + L-cysteinylglycine zwitterion [cytosol] + hydron [cytosol] + phosphate [cytosol] | several | - | DFKJHPJM_00200 and DFKJHPJM_00202 and DFKJHPJM_00201 and DFKJHPJM_00204 and DFKJHPJM_00203 | -
1,2 diacylglycerol transport via flipping (periplasm to cytoplasm, n-C16:1) | 1,2-di-palmitoleoyl-2-sn-glycerol [periplasm] => 1,2-di-palmitoleoyl-2-sn-glycerol [cytosol] | several | - | - | -
1,2 diacylglycerol transport via flipping (periplasm to cytoplasm, n-C18:1) | 1,2-di-[(11Z)-octadecenoyl]glycerol [periplasm] => 1,2-di-[(11Z)-octadecenoyl]glycerol [cytosol] | several | - | - | -
Na+/Propionate symporter (periplasm) | sodium(1+) [periplasm] + propionate [periplasm] => sodium(1+) [cytosol] + propionate [cytosol] | several | - | DFKJHPJM_02655 | -
D-xylonate reversible tranposrt (periplasm) | D-xylonate [periplasm] <=> D-xylonate [cytosol] | several | - | - | -
2-Deoxy-D-glucose transport via PEP:Pyr PTS (periplasm) | 2-deoxy-D-glucopyranose [periplasm] + phosphonatoenolpyruvate [cytosol] => 2-deoxy-D-glucopyranose 6-phosphate(2-) [cytosol] + pyruvate [cytosol] | several | - | DFKJHPJM_01314 and DFKJHPJM_01920 and DFKJHPJM_01918 and DFKJHPJM_01313 and DFKJHPJM_01919 | -
arbutin transport via PEP:Pyr PTS (periplasm) | hydroquinone O-beta-D-glucopyranoside [periplasm] + phosphonatoenolpyruvate [cytosol] => arbutin 6-phosphate(2-) [cytosol] + pyruvate [cytosol] | several | - | (DFKJHPJM_00020 and DFKJHPJM_01313 and DFKJHPJM_01314) or (DFKJHPJM_01052 and DFKJHPJM_01313 and DFKJHPJM_01314) | -
pyridoxal import | pyridoxal [periplasm] => pyridoxal [cytosol] | several | - | - | -
Na+/ 2,3-Dioxo-L-gulonate symport (periplasm) | 2,3-diketogulonate [periplasm] + sodium(1+) [periplasm] => 2,3-diketogulonate [cytosol] + sodium(1+) [cytosol] | several | - | DFKJHPJM_00171 and DFKJHPJM_00169 and DFKJHPJM_00170 | -
pyridoxine import | pyridoxine [periplasm] => pyridoxine [cytosol] | several | - | - | -
pyridoxamine import | pyridoxaminium(1+) [periplasm] => pyridoxaminium(1+) [cytosol] | several | - | - | -
chitobiose transport via PEP:Pyr PTS (periplasm) | N,N'-diacetylchitobiose [periplasm] + phosphonatoenolpyruvate [cytosol] => diacetylchitobiose-6'-phosphate(2-) [cytosol] + pyruvate [cytosol] | several | - | DFKJHPJM_02001 and DFKJHPJM_02002 and DFKJHPJM_02003 and DFKJHPJM_01314 and DFKJHPJM_01313 | -
F- efflux transport | fluoride [cytosol] => fluoride [periplasm] | several | - | DFKJHPJM_03092 | -
2,3-dihydroxypropane 1-sulfonate transporter | 3-sulfopropanediol(1-) [cytosol] => 3-sulfopropanediol(1-) [periplasm] | several | - | DFKJHPJM_04331 | -
sulfoquinovose transporter | 6-sulfo-alpha-D-quinovose(1-) [periplasm] => 6-sulfo-alpha-D-quinovose(1-) [cytosol] | several | - | DFKJHPJM_04332 | -
Quinate transport (periplasm) | (-)-quinic acid [periplasm] <=> (-)-quinic acid [cytosol] | several | - | - | -
sn-Glycerol 2-phosphate transport via ABC system (periplasm) | ATP(4-) [cytosol] + glycerol 2-phosphate(2-) [periplasm] + H2O [cytosol] => ADP(3-) [cytosol] + glycerol 2-phosphate(2-) [cytosol] + hydron [cytosol] + phosphate [cytosol] | several | - | DFKJHPJM_00298 and DFKJHPJM_00295 and DFKJHPJM_00297 and DFKJHPJM_00296 | -
cystine efflux transport | L-cystine [cytosol] => L-cystine [periplasm] | several | - | DFKJHPJM_04263 | -
pseudouridine transport via permease | pseudouridine [periplasm] => pseudouridine [cytosol] | several | - | DFKJHPJM_01555 | -
Methane Transport(periplasm) | methane [cytosol] => methane [periplasm] | several | - | - | -
copper transport out via permease (no H+) | copper(1+) [cytosol] => copper(1+) [periplasm] | several | - | DFKJHPJM_00444 or DFKJHPJM_03239 or DFKJHPJM_02356 or DFKJHPJM_03158 or DFKJHPJM_04026 or DFKJHPJM_00830 or DFKJHPJM_02909 | -
CO2 transporter via diffusion (periplasm) | CO2 [periplasm] <=> CO2 [cytosol] | several | - | none (spontaneous) | -
acetaldehyde reversible transport (periplasm) | acetaldehyde [periplasm] <=> acetaldehyde [cytosol] | several | - | none (spontaneous) | -
formaldehyde transport via diffusion (periplasm) | formaldehyde [periplasm] <=> formaldehyde [cytosol] | several | - | none (spontaneous) | -
h2s transport (periplasm) | hydrogen sulfide [cytosol] => hydrogen sulfide [periplasm] | several | - | none (spontaneous) | -
hydrogen transport diffusion (periplasm) | dihydrogen [periplasm] <=> dihydrogen [cytosol] | several | - | none (spontaneous) | -
Methanol reversible transport via diffusion (periplasm) | methanol [periplasm] <=> methanol [cytosol] | several | - | none (spontaneous) | -
ethanol reversible transport via diffusion (periplasm) | ethanol [periplasm] <=> ethanol [cytosol] | several | - | none (spontaneous) | -
Dimethyl sulfoxide transport via diffusion (periplasm) | dimethyl sulfoxide [periplasm] <=> dimethyl sulfoxide [cytosol] | several | - | none (spontaneous) | -
D-xylose transport via ABC system (periplasm) | ATP(4-) [cytosol] + H2O [cytosol] + D-xylopyranose [periplasm] => ADP(3-) [cytosol] + hydron [cytosol] + phosphate [cytosol] + D-xylopyranose [cytosol] | several | - | GAP | -
Galactitol transport via PEP:Pyr PTS (periplasm) | galactitol [periplasm] + phosphonatoenolpyruvate [cytosol] => galactitol 1-phosphate(2-) [cytosol] + pyruvate [cytosol] | several | - | GAP | -
methylpshophonic acid abc transporter | ATP(4-) [cytosol] + H2O [cytosol] + methylphosphonate(1-) [periplasm] => ADP(3-) [cytosol] + hydron [cytosol] + methylphosphonate(1-) [cytosol] + phosphate [cytosol] | several | - | GAP | -
L-valine transport via ABC system (periplasm) | ATP(4-) [cytosol] + H2O [cytosol] + L-valine zwitterion [periplasm] => ADP(3-) [cytosol] + hydron [cytosol] + phosphate [cytosol] + L-valine zwitterion [cytosol] | several | - | DFKJHPJM_00291 and DFKJHPJM_00292 and DFKJHPJM_00288 and DFKJHPJM_00293 and DFKJHPJM_00294 | -
L-valine transport out via proton antiport (periplasm) | hydron [periplasm] + L-valine zwitterion [cytosol] => hydron [cytosol] + L-valine zwitterion [periplasm] | several | - | (DFKJHPJM_01085 and DFKJHPJM_01086) or DFKJHPJM_04046 | -
L-valine reversible transport via proton symport (periplasm) | hydron [periplasm] + L-valine zwitterion [periplasm] => hydron [cytosol] + L-valine zwitterion [cytosol] | several | - | DFKJHPJM_03302 | -
L-alanine transport via ABC system (periplasm) | L-alanine [periplasm] + ATP(4-) [cytosol] + H2O [cytosol] => ADP(3-) [cytosol] + L-alanine [cytosol] + hydron [cytosol] + phosphate [cytosol] | several | - | DFKJHPJM_00294 and DFKJHPJM_00292 and DFKJHPJM_00293 and DFKJHPJM_00288 and DFKJHPJM_00291 | -
L-alanine export via facilited diffusion | L-alanine [cytosol] => L-alanine [periplasm] | several | - | DFKJHPJM_01097 | -
L-alanine transport in via sodium symport (periplasm) | L-alanine [periplasm] + sodium(1+) [periplasm] => L-alanine [cytosol] + sodium(1+) [cytosol] | several | - | DFKJHPJM_03750 | -
L-alanine transport in via proton symport (periplasm) | L-alanine [periplasm] + hydron [periplasm] => L-alanine [cytosol] + hydron [cytosol] | several | - | DFKJHPJM_03967 | -
L-cysteine uptake via ABC system (periplasm) | ATP(4-) [cytosol] + L-cysteine zwitterion [periplasm] + H2O [cytosol] => ADP(3-) [cytosol] + L-cysteine zwitterion [cytosol] + hydron [cytosol] + phosphate [cytosol] | several | 3.6.3.21 | DFKJHPJM_01804 and DFKJHPJM_01802 and DFKJHPJM_01805 | -
L-cysteine export via ABC system (cytoplasm to periplasm) | ATP(4-) [cytosol] + L-cysteine zwitterion [cytosol] + H2O [cytosol] => ADP(3-) [cytosol] + L-cysteine zwitterion [periplasm] + hydron [cytosol] + phosphate [cytosol] | several | 3.6.3.21 | DFKJHPJM_02784 and DFKJHPJM_02785 | -
L-cysteine export via facilitated transport | L-cysteine zwitterion [cytosol] => L-cysteine zwitterion [periplasm] | several | - | DFKJHPJM_01157 or DFKJHPJM_02175 | -
L-leucine transport via ABC system (periplasm) | ATP(4-) [cytosol] + H2O [cytosol] + L-leucine zwitterion [periplasm] => ADP(3-) [cytosol] + hydron [cytosol] + L-leucine zwitterion [cytosol] + phosphate [cytosol] | several | - | (DFKJHPJM_00293 and DFKJHPJM_00288 and DFKJHPJM_00291 and DFKJHPJM_00294 and DFKJHPJM_00292) or (DFKJHPJM_00290 and DFKJHPJM_00292 and DFKJHPJM_00293 and DFKJHPJM_00291 and DFKJHPJM_00294) | -
L-leucine transport out via proton antiport (periplasm) | hydron [periplasm] + L-leucine zwitterion [cytosol] => hydron [cytosol] + L-leucine zwitterion [periplasm] | several | - | DFKJHPJM_01940 or DFKJHPJM_04046 | -
L-leucine reversible transport via proton symport (periplasm) | hydron [periplasm] + L-leucine zwitterion [periplasm] => hydron [cytosol] + L-leucine zwitterion [cytosol] | several | - | DFKJHPJM_03302 | -
L-methionine transport via ABC system (periplasm) | ATP(4-) [cytosol] + H2O [cytosol] + L-methionine [periplasm] => ADP(3-) [cytosol] + hydron [cytosol] + L-methionine [cytosol] + phosphate [cytosol] | several | - | DFKJHPJM_03557 and DFKJHPJM_03558 and DFKJHPJM_03556 | -
L-methionine tranport out via proton antiport (periplasm) | hydron [periplasm] + L-methionine [cytosol] => hydron [cytosol] + L-methionine [periplasm] | several | - | DFKJHPJM_01940 or DFKJHPJM_04046 | -
L-serine via sodium symport (periplasm) | sodium(1+) [periplasm] + L-serine [periplasm] => sodium(1+) [cytosol] + L-serine [cytosol] | several | - | DFKJHPJM_00652 | -
L-serine export via facilitated transport | L-serine [cytosol] => L-serine [periplasm] | several | - | DFKJHPJM_02175 | -
L-serine reversible transport via proton symport (periplasm) | hydron [periplasm] + L-serine [periplasm] => hydron [cytosol] + L-serine [cytosol] | several | - | DFKJHPJM_00967 or DFKJHPJM_00627 | -
L-isoleucine transport via ABC system (periplasm) | ATP(4-) [cytosol] + H2O [cytosol] + L-isoleucine zwitterion [periplasm] => ADP(3-) [cytosol] + hydron [cytosol] + L-isoleucine zwitterion [cytosol] + phosphate [cytosol] | several | - | DFKJHPJM_00292 and DFKJHPJM_00293 and DFKJHPJM_00288 and DFKJHPJM_00291 and DFKJHPJM_00294 | -
L-isoleucine transport out via proton antiport (periplasm) | hydron [periplasm] + L-isoleucine zwitterion [cytosol] => hydron [cytosol] + L-isoleucine zwitterion [periplasm] | several | - | DFKJHPJM_04046 | -
L-isoleucine reversible transport via proton symport (periplasm) | hydron [periplasm] + L-isoleucine zwitterion [periplasm] => hydron [cytosol] + L-isoleucine zwitterion [cytosol] | several | - | DFKJHPJM_03302 | -
spermidine transport via ABC system (periplasm) | ATP(4-) [cytosol] + H2O [cytosol] + spermidine(3+) [periplasm] => ADP(3-) [cytosol] + hydron [cytosol] + phosphate [cytosol] + spermidine(3+) [cytosol] | several | 3.6.3.31 | (DFKJHPJM_02551 and DFKJHPJM_02549 and DFKJHPJM_02550 and DFKJHPJM_02548) or (DFKJHPJM_02271 and DFKJHPJM_02272 and DFKJHPJM_02273 and DFKJHPJM_02274) | -
spermidine transport out via proton antiport (periplasm) | hydron [periplasm] + spermidine(3+) [cytosol] => hydron [cytosol] + spermidine(3+) [periplasm] | several | - | DFKJHPJM_02143 and DFKJHPJM_02144 | -
Reduced glutathione via ABC system (periplasm) | ATP(4-) [cytosol] + glutathionate(1-) [periplasm] + H2O [cytosol] => ADP(3-) [cytosol] + glutathionate(1-) [cytosol] + hydron [cytosol] + phosphate [cytosol] | several | - | DFKJHPJM_02886 and DFKJHPJM_02887 and DFKJHPJM_02888 and DFKJHPJM_02885 | -
glutathione export via ABC system (cytoplasm to periplasm) | ATP(4-) [cytosol] + glutathionate(1-) [cytosol] + H2O [cytosol] => ADP(3-) [cytosol] + glutathionate(1-) [periplasm] + hydron [cytosol] + phosphate [cytosol] | several | - | DFKJHPJM_02785 and DFKJHPJM_02784 | -
glycine transport in via sodium symport (periplasm) | glycine [periplasm] + sodium(1+) [periplasm] => glycine [cytosol] + sodium(1+) [cytosol] | several | - | DFKJHPJM_03750 | -
glycine transport via facillitated diffusion | glycine [cytosol] <=> glycine [periplasm] | several | - | DFKJHPJM_04279 | -
glycine transport in via proton symport (periplasm) | glycine [periplasm] + hydron [periplasm] => glycine [cytosol] + hydron [cytosol] | several | - | DFKJHPJM_01937 or DFKJHPJM_03967 | -
psicoselysine transport via proton symport (periplasm) | hydron [periplasm] + psicosyllysine(1+) [periplasm] => hydron [cytosol] + psicosyllysine(1+) [cytosol] | several | - | DFKJHPJM_00374 | -
beta-alanine transport in via proton symport (periplasm) | beta-alanine [periplasm] + hydron [periplasm] => beta-alanine [cytosol] + hydron [cytosol] | several | - | DFKJHPJM_03967 | -
D-alanine transport in via proton symport (periplasm) | D-alanine [periplasm] + hydron [periplasm] => D-alanine [cytosol] + hydron [cytosol] | several | - | DFKJHPJM_03967 | -
L-galactonate transport via proton symport (periplasm) | L-galactonate [periplasm] + hydron [periplasm] => L-galactonate [cytosol] + hydron [cytosol] | several | - | DFKJHPJM_03806 | -
thymine transport out via proton antiport (periplasm) | hydron [periplasm] + thymine [cytosol] => hydron [cytosol] + thymine [periplasm] | several | - | - | -
ethanolamine transport in via proton symport | ethanolaminium(1+) [periplasm] + hydron [periplasm] => ethanolaminium(1+) [cytosol] + hydron [cytosol] | several | - | - | -
L-alanyl-L-glutamate transport in via proton symport (periplasm) | L-alanyl-L-glutamate(1-) [periplasm] + hydron [periplasm] => L-alanyl-L-glutamate(1-) [cytosol] + hydron [cytosol] | several | - | DFKJHPJM_02107 or DFKJHPJM_00252 or DFKJHPJM_03009 | -
L-alanyl-D-glutamate transport in via proton symport (periplasm) | L-alanyl-D-glutamate(1-) [periplasm] + hydron [periplasm] => L-alanyl-D-glutamate(1-) [cytosol] + hydron [cytosol] | several | - | DFKJHPJM_03009 or DFKJHPJM_02107 or DFKJHPJM_00252 | -
Biotin transport via proton symport (periplasm) | biotinate [periplasm] + hydron [periplasm] => biotinate [cytosol] + hydron [cytosol] | several | - | - | -
D-tartrate transport via proton symport (3 H) (periplasm) | 3 hydron [periplasm] + D-tartrate(2-) [periplasm] => 3 hydron [cytosol] + D-tartrate(2-) [cytosol] | several | - | DFKJHPJM_04059 | -
quorum signal AI-2 exporter | (2R,4S)-2-methyltetrahydrofuran-2,3,3,4-tetrol [cytosol] => (2R,4S)-2-methyltetrahydrofuran-2,3,3,4-tetrol [periplasm] | several | - | DFKJHPJM_02142 | -
autoinducer-2 ABC transporter | ATP(4-) [cytosol] + H2O [cytosol] + (2R,4S)-2-methyltetrahydrofuran-2,3,3,4-tetrol [periplasm] => ADP(3-) [cytosol] + hydron [cytosol] + (2R,4S)-2-methyltetrahydrofuran-2,3,3,4-tetrol [cytosol] + phosphate [cytosol] | several | - | DFKJHPJM_02192 and DFKJHPJM_02195 and DFKJHPJM_02193 and DFKJHPJM_02194 | -
cholate transport via proton antiport | Cholate c [cytosol] + hydron [periplasm] => Cholate c [periplasm] + hydron [cytosol] | several | - | DFKJHPJM_03815 | -
4-hydroxybenzoate transport out via antiporter | 4-hydroxybenzoate [cytosol] + hydron [periplasm] => 4-hydroxybenzoate [periplasm] + hydron [cytosol] | several | - | DFKJHPJM_00493 and DFKJHPJM_00492 | -
uric acid transporter | hydron [periplasm] + 7H-purine-2,6,8-triol [periplasm] => hydron [cytosol] + 7H-purine-2,6,8-triol [cytosol] | several | - | DFKJHPJM_00866 | -
S-methylmethionine permease (periplasm) | hydron [periplasm] + S-methyl-L-methionine [periplasm] => hydron [cytosol] + S-methyl-L-methionine [cytosol] | several | - | GAP | -

Subsystem: Transport, Inner Membrane